Pantothenate and CoA biosynthesis in Sulfolobus islandicus (strain Y.N.15.51 / Yellowstone #2)
Subsystem of Path2Models BMID000000142016, a genome-scale metabolic model of Sulfolobus islandicus (strain Y.N.15.51 / Yellowstone #2). It holds 13 reactions and 17 genes.
The model assigns no subsystems; reactions are grouped by the KEGG pathway of their KEGG reaction, so a group may be only a fragment of its pathway. Arrows are two-way because the pipeline did not curate directions.

- H(+) + 2 pyruvate <-> CO(2) + 2-acetyllactate in the intracellular. pyruvate:pyruvate acetaldehydetransferase (decarboxylating) (EC 2.2.1.6, 4.1.3.18), encoded by YN1551_RS03060 or YN1551_RS06220 or YN1551_RS12700 or MetaCyc_GHVO_652_MONOMER or MetaCyc_GHVO_1325_MONOMER.
- H(+) + 2-acetyllactate + NADPH <-> NADP(+) + 2,3-dihydroxy-3-methylbutanoate in the intracellular. 2,3-Dihydroxy-3-methylbutanoate:NADP+ oxidoreductase (isomerizing) (EC 1.1.1.86), encoded by ilvC or ilvC or MetaCyc_GHVO_1323_MONOMER or MetaCyc_GHVO_2570_MONOMER.
- 2,3-dihydroxy-3-methylbutanoate <-> H2O + 3-methyl-2-oxobutanoate in the intracellular. 2,3-Dihydroxy-3-methylbutanoate hydro-lyase (EC 4.2.1.9), encoded by ilvD or MetaCyc_GHVO_529_MONOMER.
- (6R)-5,10-methylenetetrahydrofolate + H2O + 3-methyl-2-oxobutanoate <-> (6S)-5,6,7,8-tetrahydrofolate + 2-dehydropantoate in the intracellular. 5,10-Methylenetetrahydrofolate:3-methyl-2-oxobutanoate hydroxymethyltransferase (EC 2.1.2.11), encoded by panB or MetaCyc_GHVO_2895_MONOMER.
- 3-methyl-2-oxobutanoate + L-glutamate <-> L-valine zwitterion + 2-oxoglutarate in the intracellular. L-Valine:2-oxoglutarate aminotransferase (EC 2.6.1.42, 2.6.1.6), no gene assigned.
- H(+) + N-[(R)-4-phosphonatopantothenoyl]-L-cysteinate <-> CO(2) + D-pantetheine 4'-phosphate in the intracellular. N-[(R)-4'-Phosphopantothenoyl]-L-cysteine carboxy-lyase (EC 4.1.1.36), encoded by coaBC or MetaCyc_GHVO_944_MONOMER.
- H(+) + ATP + D-pantetheine 4'-phosphate <-> diphosphate(3-) + 3'-dephospho-CoA(2-) in the intracellular. ATP:pantetheine-4'-phosphate adenylyltransferase (EC 2.7.7.3), no gene assigned.
- H(+) + CoA + ADP <-> ATP + 3'-dephospho-CoA(2-) in the intracellular. ATP:dephospho-CoA 3'-phosphotransferase (EC 2.7.1.24), no gene assigned.
- H(+) + diphosphate(3-) + AMP + N-[(R)-4-phosphonatopantothenoyl]-L-cysteinate <-> ATP + (R)-4'-phosphopantothenate + L-cysteine zwitterion in the intracellular. (R)-4'-Phosphopantothenate:L-cysteine ligase (EC 6.3.2.5), encoded by coaBC.
- (R)-4'-phosphopantothenate + L-cysteine zwitterion + CTP(3-) <-> H(+) + diphosphate(3-) + CMP + N-[(R)-4-phosphonatopantothenoyl]-L-cysteinate in the intracellular. (R)-4'-Phosphopantothenate:L-cysteine ligase (EC 6.3.2.5), encoded by coaBC or MetaCyc_GHVO_944_MONOMER.
- H(+) + diphosphate(3-) + AMP + (R)-4'-phosphopantothenate <-> beta-alanine zwitterion + (R)-4-phosphonatopantoate + ATP in the intracellular. (R)-4-phosphopantoate:beta-alanine ligase (AMP-forming) (EC 6.3.2.36), encoded by YN1551_RS13395.
- H(+) + (R)-4-phosphonatopantoate + ADP <-> ATP + (R)-pantoate in the intracellular. ATP:(R)-pantoate 4-phosphotransferase (EC 2.7.1.169), encoded by YN1551_RS13390.
- H2O + 5,6-dihydrouracil <-> H(+) + N-carbamoyl-beta-alaninate in the intracellular. 5,6-Dihydrouracil amidohydrolase (EC 3.5.2.2), encoded by MetaCyc_GHVO_2326_MONOMER.

Genes: ilvD, MetaCyc_GHVO_529_MONOMER, YN1551_RS03060, YN1551_RS06220, YN1551_RS12700, MetaCyc_GHVO_652_MONOMER, MetaCyc_GHVO_1325_MONOMER, coaBC, MetaCyc_GHVO_944_MONOMER, panB, MetaCyc_GHVO_2895_MONOMER, ilvC, MetaCyc_GHVO_1323_MONOMER, MetaCyc_GHVO_2570_MONOMER, YN1551_RS13395, YN1551_RS13390, MetaCyc_GHVO_2326_MONOMER